Gut microbiome atlas model msp_0567: Transport
Organism: Firmicutes bacterium CAG:475 (metagenomic species pangenome msp_0567)
156 reactions.
The model file names no subsystems; reactions are grouped by the subsystem or pathway that their identifiers have in BiGG, VMH, KEGG or MetaCyc, so a group may be only a fragment of its pathway.

1. t_Cl
   Cl- [boundary] ⇌ Cl- [cytosol]

2. t_Sulfate
   Sulfate [boundary] ⇌ Sulfate [cytosol]

3. t_Cu2+
   Cu2+ [boundary] ⇌ Cu2+ [cytosol]

4. t_Mg
   Mg [boundary] ⇌ Mg [cytosol]

5. t_Ca2+
   Ca2+ [boundary] ⇌ Ca2+ [cytosol]

6. t_NH3
   NH3 [boundary] ⇌ NH3 [cytosol]

7. t_H2O
   H2O [boundary] ⇌ H2O [cytosol]

8. t_Biomass
   Biomass [boundary] ⇌ Biomass [cytosol]

9. t_Butyrate
   Butyrate [boundary] ⇌ Butyrate [cytosol]

10. t_D-Lactate
   D-Lactate [boundary] ⇌ D-Lactate [cytosol]

11. t_Ethanol
   Ethanol [boundary] ⇌ Ethanol [cytosol]

12. t_Formate
   Formate [boundary] ⇌ Formate [cytosol]

13. t_H2
   H2 [boundary] ⇌ H2 [cytosol]

14. t_L-Lactate
   L-Lactate [boundary] ⇌ L-Lactate [cytosol]

15. t_Nitrite
   Nitrite [boundary] ⇌ Nitrite [cytosol]

16. t_Phosphate
   Phosphate [boundary] ⇌ Phosphate [cytosol]

17. t_Propionate
   Propionate [boundary] ⇌ Propionate [cytosol]

18. t_O2
   O2 [boundary] ⇌ O2 [cytosol]

19. t_D-Glucose
   D-Glucose [boundary] ⇌ D-Glucose [cytosol]

20. t_CO2
   CO2 [boundary] ⇌ CO2 [cytosol]

21. t_Acetate
   Acetate [boundary] ⇌ Acetate [cytosol]

22. t_Succinate
   Succinate [boundary] ⇌ Succinate [cytosol]

23. t_(S,S)-2,3-Butanediol
   (S,S)-2,3-Butanediol [boundary] ⇌ (S,S)-2,3-Butanediol [cytosol]

24. t_H2S
   H2S [boundary] ⇌ H2S [cytosol]

25. t_Fe2
   Fe2+ [boundary] ⇌ Fe2+ [cytosol]

26. t_fe3
   fe3 [boundary] ⇌ fe3 [cytosol]

27. t_Acetaldehyde
   Acetaldehyde [boundary] ⇌ Acetaldehyde [cytosol]

28. t_Adenosine
   Adenosine [boundary] ⇌ Adenosine [cytosol]

29. t_AMP
   AMP [boundary] ⇌ AMP [cytosol]

30. t_Amylotriose
   Amylotriose [boundary] ⇌ Amylotriose [cytosol]

31. t_BIOT
   BIOT [boundary] ⇌ BIOT [cytosol]

32. t_Choline
   Choline [boundary] ⇌ Choline [cytosol]

33. t_Cytidine
   Cytidine [boundary] ⇌ Cytidine [cytosol]

34. t_Cytosine
   Cytosine [boundary] ⇌ Cytosine [cytosol]

35. t_DAlanine
   D-Alanine [boundary] ⇌ D-Alanine [cytosol]

36. t_Deoxyadenosine
   Deoxyadenosine [boundary] ⇌ Deoxyadenosine [cytosol]

37. t_Deoxycytidine
   Deoxycytidine [boundary] ⇌ Deoxycytidine [cytosol]

38. t_Deoxyguanosine
   Deoxyguanosine [boundary] ⇌ Deoxyguanosine [cytosol]

39. t_Deoxyinosine
   Deoxyinosine [boundary] ⇌ Deoxyinosine [cytosol]

40. t_Deoxyuridine
   Deoxyuridine [boundary] ⇌ Deoxyuridine [cytosol]

41. t_DRibose
   D-Ribose [boundary] ⇌ D-Ribose [cytosol]

42. t_GLUM
   GLUM [boundary] ⇌ GLUM [cytosol]

43. t_Glycerol
   Glycerol [boundary] ⇌ Glycerol [cytosol]

44. t_GSH
   GSH [boundary] ⇌ GSH [cytosol]

45. t_Guanine
   Guanine [boundary] ⇌ Guanine [cytosol]

46. t_H2S2O3
   H2S2O3 [boundary] ⇌ H2S2O3 [cytosol]

47. t_Heme
   Heme [boundary] ⇌ Heme [cytosol]

48. t_Homocysteine
   Homocysteine [boundary] ⇌ Homocysteine [cytosol]

49. t_HYXN
   HYXN [boundary] ⇌ HYXN [cytosol]

50. t_Inosine
   Inosine [boundary] ⇌ Inosine [cytosol]

51. t_LACT
   LACT [boundary] ⇌ LACT [cytosol]

52. t_LAlanine
   L-Alanine [boundary] ⇌ L-Alanine [cytosol]

53. t_LArabinose
   L-Arabinose [boundary] ⇌ L-Arabinose [cytosol]

54. t_LArginine
   L-Arginine [boundary] ⇌ L-Arginine [cytosol]

55. t_LAsparagine
   L-Asparagine [boundary] ⇌ L-Asparagine [cytosol]

56. t_LAspartate
   L-Aspartate [boundary] ⇌ L-Aspartate [cytosol]

57. t_LCysteine
   L-Cysteine [boundary] ⇌ L-Cysteine [cytosol]

58. t_LGlutamate
   L-Glutamate [boundary] ⇌ L-Glutamate [cytosol]

59. t_LGlutamine
   L-Glutamine [boundary] ⇌ L-Glutamine [cytosol]

60. t_LHistidine
   L-Histidine [boundary] ⇌ L-Histidine [cytosol]

61. t_LInositol
   L-Inositol [boundary] ⇌ L-Inositol [cytosol]

62. t_LIsoleucine
   L-Isoleucine [boundary] ⇌ L-Isoleucine [cytosol]

63. t_LLeucine
   L-Leucine [boundary] ⇌ L-Leucine [cytosol]

64. t_LLysine
   L-Lysine [boundary] ⇌ L-Lysine [cytosol]

65. t_LMethionine
   L-Methionine [boundary] ⇌ L-Methionine [cytosol]

66. t_LPhenylalanine
   L-Phenylalanine [boundary] ⇌ L-Phenylalanine [cytosol]

67. t_LThreonine
   L-Threonine [boundary] ⇌ L-Threonine [cytosol]

68. t_LTryptophan
   L-Tryptophan [boundary] ⇌ L-Tryptophan [cytosol]

69. t_LTyrosine
   L-Tyrosine [boundary] ⇌ L-Tyrosine [cytosol]

70. t_LValine
   L-Valine [boundary] ⇌ L-Valine [cytosol]

71. t_Maltose
   Maltose [boundary] ⇌ Maltose [cytosol]

72. t_Niacin
   Niacin [boundary] ⇌ Niacin [cytosol]

73. t_Ornithine
   Ornithine [boundary] ⇌ Ornithine [cytosol]

74. t_PPi
   PPi [boundary] ⇌ PPi [cytosol]

75. t_Pyridoxol
   Pyridoxol [boundary] ⇌ Pyridoxol [cytosol]

76. t_XAN
   XAN [boundary] ⇌ XAN [cytosol]

77. t_5Deoxyadenosine
   5'-Deoxyadenosine [boundary] ⇌ 5'-Deoxyadenosine [cytosol]

78. t_Acetoacetate
   Acetoacetate [boundary] ⇌ Acetoacetate [cytosol]

79. t_Calomide
   Calomide [boundary] ⇌ Calomide [cytosol]

80. t_Cbl
   Cbl [boundary] ⇌ Cbl [cytosol]

81. t_Citrate
   Citrate [boundary] ⇌ Citrate [cytosol]

82. t_CysGly
   Cys-Gly [boundary] ⇌ Cys-Gly [cytosol]

83. t_Dulcose
   Dulcose [boundary] ⇌ Dulcose [cytosol]

84. t_Glycine
   Glycine [boundary] ⇌ Glycine [cytosol]

85. t_Glycolaldehyde
   Glycolaldehyde [boundary] ⇌ Glycolaldehyde [cytosol]

86. t_LProline
   L-Proline [boundary] ⇌ L-Proline [cytosol]

87. t_Maltohexaose
   Maltohexaose [boundary] ⇌ Maltohexaose [cytosol]

88. t_Methanol
   Methanol [boundary] ⇌ Methanol [cytosol]

89. t_NAcetylDglucosamine
   N-Acetyl-D-glucosamine [boundary] ⇌ N-Acetyl-D-glucosamine [cytosol]

90. t_PM
   PM [boundary] ⇌ PM [cytosol]

91. t_Putrescine
   Putrescine [boundary] ⇌ Putrescine [cytosol]

92. t_Pyridoxal
   Pyridoxal [boundary] ⇌ Pyridoxal [cytosol]

93. t_Riboflavin
   Riboflavin [boundary] ⇌ Riboflavin [cytosol]

94. t_Sorbitol
   Sorbitol [boundary] ⇌ Sorbitol [cytosol]

95. t_Spermidine
   Spermidine [boundary] ⇌ Spermidine [cytosol]

96. t_Sucrose
   Sucrose [boundary] ⇌ Sucrose [cytosol]

97. t_Taurine
   Taurine [boundary] ⇌ Taurine [cytosol]

98. t_Thiamin
   Thiamin [boundary] ⇌ Thiamin [cytosol]

99. t_Thymidine
   Thymidine [boundary] ⇌ Thymidine [cytosol]

100. t_Thyminose
   Thyminose [boundary] ⇌ Thyminose [cytosol]

101. t_Uracil
   Uracil [boundary] ⇌ Uracil [cytosol]

102. t_Uridine
   Uridine [boundary] ⇌ Uridine [cytosol]

103. t_Mn2+
   Mn2+ [boundary] ⇌ Mn2+ [cytosol]

104. t_Formaldehyde
   Formaldehyde [boundary] ⇌ Formaldehyde [cytosol]

105. t_Fumarate
   Fumarate [boundary] ⇌ Fumarate [cytosol]

106. t_Adenine
   Adenine [boundary] ⇌ Adenine [cytosol]

107. t_Nicotinamide
   Nicotinamide [boundary] ⇌ Nicotinamide [cytosol]

108. t_4-Hydroxybenzoate
   4-Hydroxybenzoate [boundary] ⇌ 4-Hydroxybenzoate [cytosol]

109. t_Co2+
   Co2+ [boundary] ⇌ Co2+ [cytosol]

110. t_D-Glutamate
   D-Glutamate [boundary] ⇌ D-Glutamate [cytosol]

111. t_Chorismate
   Chorismate [boundary] ⇌ Chorismate [cytosol]

112. t_Folate
   Folate [boundary] ⇌ Folate [cytosol]

113. t_Siroheme
   Siroheme [boundary] ⇌ Siroheme [cytosol]

114. t_Selenate
   Selenate [boundary] ⇌ Selenate [cytosol]

115. t_Menaquinone 7
   Menaquinone 7 [boundary] ⇌ Menaquinone 7 [cytosol]

116. NADH dehydrogenase (menaquinone-7 & 4 protons), EC 1.6.5.3
   NADH [cytosol] + 5 H+ [cytosol] + Menaquinone 7 [cytosol] → NAD [cytosol] + mql7 [cytosol] + 4 H+ [extracellularC]

117. NADH dehydrogenase (Menaquinone 7 & 2 protons)
   NADH [cytosol] + 3 H+ [cytosol] + Menaquinone 7 [cytosol] → NAD [cytosol] + mql7 [cytosol] + 2 H+ [extracellularC]

118. t_2-Demethylmenaquinone 8
   2-Demethylmenaquinone 8 [boundary] ⇌ 2-Demethylmenaquinone 8 [cytosol]

119. NADH dehydrogenase (demethylmenaquinone-8 & 3 protons) (periplasm), EC 1.6.5.3
   NADH [cytosol] + 2-Demethylmenaquinone 8 [cytosol] + H+ [extracellularC] → NAD [cytosol] + 2-Demethylmenaquinol 8 [cytosol]

120. NADH dehydrogenase (demethylmenaquinone-8 & 2.8 protons), EC 1.6.5.3
   NADH [cytosol] + 3.8 H+ [cytosol] + 2-Demethylmenaquinone 8 [cytosol] → NAD [cytosol] + 2-Demethylmenaquinol 8 [cytosol] + 2.8 H+ [extracellularC]

121. t_Menaquinone 8
   Menaquinone 8 [boundary] ⇌ Menaquinone 8 [cytosol]

122. NADH dehydrogenase (menaquinone-8 & 3 protons) (periplasm), EC 1.6.5.3
   NADH [cytosol] + 4 H+ [cytosol] + Menaquinone 8 [cytosol] → NAD [cytosol] + Menaquinol 8 [cytosol] + 3 H+ [extracellularC]

123. NADH dehydrogenase (menaquinone-8 & 2 protons), EC 1.6.5.3
   NADH [cytosol] + 3 H+ [cytosol] + Menaquinone 8 [cytosol] → NAD [cytosol] + Menaquinol 8 [cytosol] + 2 H+ [extracellularC]

124. t_Ubiquinone-8
   Ubiquinone-8 [boundary] ⇌ Ubiquinone-8 [cytosol]

125. t_2-Oxobutyrate
   2-Oxobutyrate [boundary] ⇌ 2-Oxobutyrate [cytosol]

126. t_ABEE
   ABEE [boundary] ⇌ ABEE [cytosol]

127. t_Neu5Ac
   Neu5Ac [boundary] ⇌ Neu5Ac [cytosol]

128. t_Glycerol-3-phosphate
   Glycerol-3-phosphate [boundary] ⇌ Glycerol-3-phosphate [cytosol]

129. t_H+
   H+ [boundary] ⇌ H+ [cytosol]

130. t_indol
   indol [boundary] ⇌ indol [cytosol]

131. t_Nicotinamide ribonucleotide
   Nicotinamide ribonucleotide [boundary] ⇌ Nicotinamide ribonucleotide [cytosol]

132. t_PAN
   PAN [boundary] ⇌ PAN [cytosol]

133. t_Pyridoxal phosphate
   Pyridoxal phosphate [boundary] ⇌ Pyridoxal phosphate [cytosol]

134. t_Zn2+
   Zn2+ [boundary] ⇌ Zn2+ [cytosol]

135. t_1,2-Diacyl-sn-glycerol dioctadecanoyl
   1,2-Diacyl-sn-glycerol dioctadecanoyl [boundary] ⇌ 1,2-Diacyl-sn-glycerol dioctadecanoyl [cytosol]

136. t_meso-2,6-Diaminopimelate
   meso-2,6-Diaminopimelate [boundary] ⇌ meso-2,6-Diaminopimelate [cytosol]

137. t_L-Serine
   L-Serine [boundary] ⇌ L-Serine [cytosol]

138. t_D-Fructose
   D-Fructose [boundary] ⇌ D-Fructose [cytosol]

139. t_D-Mannose
   D-Mannose [boundary] ⇌ D-Mannose [cytosol]

140. t_beta D-Galactose
   beta D-Galactose [boundary] ⇌ beta D-Galactose [cytosol]

141. t_L-Fucose
   L-Fucose [boundary] ⇌ L-Fucose [cytosol]

142. t_Arabinan
   Arabinan [boundary] ⇌ Arabinan [cytosol]

143. t_Starch
   Starch [boundary] ⇌ Starch [cytosol]

144. t_octanoate
   octanoate [boundary] ⇌ octanoate [cytosol]

145. t_Melibiose
   Melibiose [boundary] ⇌ Melibiose [cytosol]

146. t_Amylose
   Amylose [boundary] ⇌ Amylose [cytosol]

147. t_Raffinose_Melitose
   Melitose [boundary] ⇌ Melitose [cytosol]

148. t_Isovaleric_acid
   Isovaleric acid [boundary] ⇌ Isovaleric acid [cytosol]

149. t_H2O2
   H2O2 [boundary] ⇌ H2O2 [cytosol]

150. t_Nitric_oxide
   NO [boundary] ⇌ NO [cytosol]

151. NADH dehydrogenase (ubiquinone-8 & 3 protons) (periplasm), EC 1.6.5.3
   NADH [cytosol] + 4 H+ [cytosol] + Ubiquinone-8 [cytosol] → NAD [cytosol] + Ubiquinol-8 [cytosol] + 3 H+ [extracellularC]

152. NADH:ubiquinone oxidoreductase, EC 1.6.5.3, 1.6.99.3
   QH2 [cytosol] → Q [cytosol] + 2 H+ [extracellularC]

153. NADH dehydrogenase (ubiquinone-8 & 4 protons), EC 1.6.5.3
   NADH [cytosol] + 5 H+ [cytosol] + Ubiquinone-8 [cytosol] → NAD [cytosol] + Ubiquinol-8 [cytosol] + 4 H+ [extracellularC]

154. NADH dehydrogenase (methylmenaquinone-7 & 4 protons), EC 1.6.5.3
   NADH [cytosol] + 5 H+ [cytosol] + methylmenaquinone 7 [cytosol] → NAD [cytosol] + methymenaquinol 7 [cytosol] + 4 H+ [extracellularC]

155. NADH dehydrogenase (ubiquinone-8 & 3.5 protons), EC 1.6.5.3
   NADH [cytosol] + 4.5 H+ [cytosol] + Ubiquinone-8 [cytosol] → NAD [cytosol] + Ubiquinol-8 [cytosol] + 3.5 H+ [extracellularC]

156. t_Sulfite
   Sulfite [boundary] ⇌ Sulfite [cytosol]